MetaCyc:pentose phosphate pathway (non-oxidative branch) I in an organism or community that the file does not name
Subsystem of Model Exported from COBRA Toolbox (emilpaulitz/PCM), a genome-scale metabolic model of an organism or community that the file does not name. It holds 3 reactions and 4 genes.

1. D-Ribulose-5-phosphate 3-epimerase (R01529), EC 5.1.3.1
   Ribulose 5-phosphate ⇌ Xylulose 5-phosphate  (chloroplast)
   Genes: ATJea_5G60170
   Rhea 13677, 13678; KEGG R01529; MetaNetX MNXR104083

2. D-Fructose 6-phosphate:D-glyceraldehyde-3-phosphate glycolaldehyde transferase (R01067), EC 2.2.1.1
   D-Fructose 6-phosphate + Glyceraldehyde 3-phosphate ⇌ 2 H+, proton + Xylulose 5-phosphate + Erythrose 4-phosphate  (chloroplast)
   Genes: ATJea_2G44300 or ATJea_3G55870
   Rhea 27626, 27627; KEGG R01067; MetaNetX MNXR106812

3. sedoheptulose-7-phosphate:D-glyceraldehyde-3-phosphate glyceronetransferase (R08575), EC 2.2.1.2
   2 H+, proton + Glyceraldehyde 3-phosphate + Sedoheptulose 7-phosphate ⇌ D-Fructose 6-phosphate + Erythrose 4-phosphate  (chloroplast)
   Genes: ATJea_5G21320
   Rhea 17053, 17054; KEGG R08575; MetaNetX MNXR112107